Methionine Metabolism in Lactobacillus reuteri DSM 20016
Subsystem of EMBL GEMs Lactobacillus reuteri DSM 20016, a genome-scale metabolic model of Lactobacillus reuteri DSM 20016. It holds 20 reactions and 9 genes.
The model file names no subsystems; reactions are grouped by the subsystem or pathway that their identifiers have in BiGG, VMH, KEGG or MetaCyc, so a group may be only a fragment of its pathway.

1. Homoserine O trans acetylase, EC 2.3.1.31
   Acetyl-CoA + L-Homoserine <-> CoA + O Acetyl L homoserine  (cytosol)
   Genes: WP_003669259.1

2. O acetylhomoserine  thiol  lyase, EC 2.5.1.49
   Hydrogen sulfide + O Acetyl L homoserine -> Acetate + H+ + L-Homocysteine  (cytosol)
   Genes: WP_003667321.1

3. Homocysteine S-methyltransferase, EC 2.1.1.10
   S-Adenosyl-L-methionine + L-Homocysteine -> S-Adenosyl-L-homocysteine + H+ + L-Methionine  (cytosol)
   Genes: WP_003667059.1

4. S-adenosylhomocysteine nucleosidase, EC 3.2.2.9
   S-Adenosyl-L-homocysteine + H2O -> Adenine + S-Ribosyl-L-homocysteine  (cytosol)
   Genes: WP_003668310.1

5. S-ribosylhomocysteine cleavage enzyme, EC 4.4.1.21
   S-Ribosyl-L-homocysteine -> 4,5-dihydroxy-2,3-pentanedione + L-Homocysteine  (cytosol)
   Genes: WP_003668959.1

6. 4,5-dihydroxy-2,3-pentanedione cyclization (spontaneous)
   4,5-dihydroxy-2,3-pentanedione -> H2O + 4-hydroxy-5-methyl-3(2H)-furanone  (cytosol)
   Genes: none (spontaneous)

7. Homocysteine Methyltransferase, EC 2.1.1.10
   L-Homocysteine + S-Methyl-L-methionine -> H+ + 2 L-Methionine  (cytosol)
   Genes: WP_003667059.1

8. Methionine adenosyltransferase, EC 2.5.1.6
   ATP + H2O + L-Methionine -> S-Adenosyl-L-methionine + Phosphate + Diphosphate  (cytosol)
   Genes: WP_003668547.1

9. Methionine oxidation (spontaneous)
   Hydrogen peroxide + L-Methionine -> H2O + L-Methionine Sulfoxide  (cytosol)
   Genes: none (spontaneous)

10. L-methionine-S-oxide reductase, EC 1.8.4.14
   L-Methionine Sulfoxide + Reduced thioredoxin -> H2O + L-Methionine + Oxidized thioredoxin  (cytosol)
   Genes: WP_003665495.1

11. Methionine oxidation 2 (spontaneous)
   Hydrogen peroxide + L-Methionine -> H2O + L-methionine-R-sulfoxide  (cytosol)
   Genes: none (spontaneous)

12. L-methionine-R-sulfoxide reductase, EC 1.8.4.14
   L-methionine-R-sulfoxide + Reduced thioredoxin -> H2O + L-Methionine + Oxidized thioredoxin  (cytosol)
   Genes: WP_003665495.1

13. Methionine synthase, EC 2.1.1.13
   5-Methyltetrahydrofolate + L-Homocysteine -> H+ + L-Methionine + 5,6,7,8-Tetrahydrofolate  (cytosol)
   Genes: WP_003669376.1

14. Metb1, EC 2.5.1.48
   L-Cysteine + O Acetyl L homoserine -> Acetate + L-Cystathionine + H+  (cytosol)
   Genes: WP_003667321.1

15. Cystathionine g lyase, EC 4.4.1.1
   L-Cystathionine + H2O -> 2-Oxobutanoate + L-Cysteine + Ammonium  (cytosol)
   Genes: WP_003667321.1

16. O-succinylhomoserine lyase (L-cysteine), EC 2.5.1.48
   L-Cysteine + O-Succinyl-L-homoserine -> L-Cystathionine + H+ + Succinate  (cytosol)
   Genes: WP_003667321.1

17. Cystathionine b-lyase, EC 4.4.1.8
   L-Cystathionine + H2O -> L-Homocysteine + Ammonium + Pyruvate  (cytosol)
   Genes: WP_003669428.1

18. Homoserine O-succinyltransferase, EC 2.3.1.46
   L-Homoserine + Succinyl-CoA -> CoA + O-Succinyl-L-homoserine  (cytosol)
   Genes: WP_003669259.1

19. O-succinylhomoserine lyase (H2S), EC 2.5.1.48
   Hydrogen sulfide + O-Succinyl-L-homoserine -> H+ + L-Homocysteine + Succinate  (cytosol)
   Genes: WP_003667321.1

20. O succinylhomoserine lyase  elimination   reversible, EC 4.2.99.9
   H2O + O-Succinyl-L-homoserine -> 2-Oxobutanoate + H+ + Ammonium + Succinate  (cytosol)
   Genes: WP_003667321.1

Genes: WP_003668310.1, WP_003667321.1, WP_003669428.1, WP_003667059.1, WP_003669259.1, WP_003668547.1, WP_003669376.1, WP_003665495.1, WP_003668959.1